odd iso-branched-chain fatty acid biosynthesis in an organism or community that the file does not name
Subsystem of E_rectale_ATCC33656 (cumbof/muODE), a genome-scale metabolic model of an organism or community that the file does not name. It holds 87 reactions and 7 genes.

1. L-Leucine:2-oxoglutarate aminotransferase (rxn00806_c0), EC 2.6.1.42
   2-Oxoglutarate + L-Leucine <=> L-Glutamate + 4MOP  (cytosol)
   Genes: NC_012781_1_2104

2. L-Valine:2-oxoglutarate aminotransferase (rxn00903_c0), EC 2.6.1.42
   2-Oxoglutarate + L-Valine <=> L-Glutamate + 3-Methyl-2-oxobutanoate  (cytosol)
   Genes: NC_012781_1_2104

3. L-Isoleucine:2-oxoglutarate aminotransferase (rxn01575_c0), EC 2.6.1.42
   2-Oxoglutarate + L-Isoleucine <=> L-Glutamate + 3MOP  (cytosol)
   Genes: NC_012781_1_2104

4. Dodecanoyl-[acyl-carrier protein]:malonyl-CoA C-acyltransferase(decarboxylating, oxoacyl- and enoyl-reducing) (rxn05324_c0), EC 1.3.1.9
   H+ + NADH + (2E)-Dodecenoyl-[acp] => NAD + Dodecanoyl-ACP  (cytosol)
   Genes: NC_012781_1_2789

5. dodecanoyl-[acyl-carrier-protein]:malonyl-[acyl-carrier-protein] C-acyltransferase (decarboxylating) (rxn05345_c0), EC 2.3.1.179, 2.3.1.41
   H+ + Dodecanoyl-ACP + Malonyl-acyl-carrierprotein- => CO2 + 3-oxotetradecanoyl-acp + ACP  (cytosol)
   Genes: NC_012781_1_2783 or NC_012781_1_2786 or NC_012781_1_2787

6. (3R)-3-Hydroxytetradecanoyl-[acyl-carrier-protein]:NADP+ oxidoreductase (rxn05342_c0), EC 1.1.1.100
   NADP + HMA <=> H+ + NADPH + 3-oxotetradecanoyl-acp  (cytosol)
   Genes: NC_012781_1_2787

7. Dodecanoyl-[acyl-carrier-protein] hydrolase (rxn06556_c0), EC 3.1.2.21
   H2O + Dodecanoyl-ACP => H+ + ACP + ddca  (cytosol)
   Genes: NC_012781_1_2631 or NC_012781_1_528

8. (3R)-3-Hydroxybutanoyl-[acyl-carrier-protein] hydro-lyase (rxn05329_c0), EC 4.2.1.59
   (R)-3-Hydroxybutanoyl-[acyl-carrier protein] => H2O + But-2-enoyl-[acyl-carrier protein]  (cytosol)

9. Butyryl-[acyl-carrier protein]:malonyl-CoA C-acyltransferase(decarboxylating, oxoacyl- and enoyl-reducing) (rxn05322_c0), EC 1.3.1.9
   H+ + NADH + But-2-enoyl-[acyl-carrier protein] => NAD + Butyryl-ACP  (cytosol)
   Genes: NC_012781_1_2789

10. butyryl-[acyl-carrier protein]:malonyl-[acyl-carrier-protein] C-acyltransferase (decarboxylating) (rxn05346_c0), EC 2.3.1.179, 2.3.1.41
   H+ + Butyryl-ACP + Malonyl-acyl-carrierprotein- => CO2 + 3-Oxohexanoyl-[acp] + ACP  (cytosol)
   Genes: NC_012781_1_2783 or NC_012781_1_2786 or NC_012781_1_2787

11. (3R)-3-Hydroxyhexanoyl-[acyl-carrier-protein]:NADP+ oxidoreductase (rxn05337_c0), EC 1.1.1.100
   NADP + D-3-Hydroxyhexanoyl-[acp] <=> H+ + NADPH + 3-Oxohexanoyl-[acp]  (cytosol)
   Genes: NC_012781_1_2787

12. Butyryl-[acyl-carrier protein]:malonyl-CoA C-acyltransferase(decarboxylating, oxoacyl- and enoyl-reducing and thioester-hydrolysing) (rxn05353_c0), EC 1.3.1.10, 1.3.1.104, 1.3.1.39
   H+ + NADPH + But-2-enoyl-[acyl-carrier protein] => NADP + Butyryl-ACP  (cytosol)
   Genes: NC_012781_1_2789

13. 3-hydroxyacyl-[acyl-carrier-protein] dehydratase (n-C4:0) (rxn07981_c0), EC 4.2.1.59
   (R)-3-Hydroxyacyl-[acyl-carrier protein] <=> H2O + But-2-enoyl-[acyl-carrier protein]  (cytosol)

14. (3R)-3-Hydroxybutanoyl-[acyl-carrier-protein] hydro-lyase (rxn05330_c0), EC 2.3.1.85, 2.3.1.86
   D-3-Hydroxyhexanoyl-[acp] <=> H2O + (2E)-Hexenoyl-[acp]  (cytosol)
   Genes: NC_012781_1_2787

15. Hexanoyl-[acyl-carrier protein]:malonyl-CoA C-acyltransferase(decarboxylating, oxoacyl- and enoyl-reducing) (rxn05326_c0), EC 1.3.1.9
   H+ + NADH + (2E)-Hexenoyl-[acp] => NAD + Hexanoyl-ACP  (cytosol)
   Genes: NC_012781_1_2789

16. hexanoyl-[acyl-carrier protein]:malonyl-[acyl-carrier-protein] C-acyltransferase (decarboxylating) (rxn05350_c0), EC 2.3.1.179, 2.3.1.41
   H+ + Hexanoyl-ACP + Malonyl-acyl-carrierprotein- => CO2 + 3-oxooctanoyl-acp + ACP  (cytosol)
   Genes: NC_012781_1_2783 or NC_012781_1_2786 or NC_012781_1_2787

17. (3R)-3-Hydroxyoctanoyl-[acyl-carrier-protein]:NADP+ oxidoreductase (rxn05341_c0), EC 1.1.1.100
   NADP + (R)-3-Hydroxyoctanoyl-[acyl-carrier protein] <=> H+ + NADPH + 3-oxooctanoyl-acp  (cytosol)
   Genes: NC_012781_1_2787

18. Hexanoyl-[acyl-carrier protein]:oxoacyl- and enoyl-reducing and thioester-hydrolysing) (rxn05357_c0), EC 1.3.1.10, 1.3.1.104, 1.3.1.39
   H+ + NADPH + (2E)-Hexenoyl-[acp] => NADP + Hexanoyl-ACP  (cytosol)
   Genes: NC_012781_1_2789

19. (3R)-3-Hydroxypalmitoyl-[acyl-carrier-protein] hydro-lyase (rxn05332_c0), EC 2.3.1.85, 2.3.1.86
   R-3-hydroxypalmitoyl-acyl-carrierprotein- <=> H2O + (2E)-Hexadecenoyl-[acp]  (cytosol)
   Genes: NC_012781_1_2787

20. Hexadecanoyl-[acyl-carrier protein]:malonyl-CoA C-acyltransferase(decarboxylating, oxoacyl- and enoyl-reducing) (rxn05328_c0), EC 1.3.1.9
   H+ + NADH + (2E)-Hexadecenoyl-[acp] => NAD + hexadecanoyl-acp  (cytosol)
   Genes: NC_012781_1_2789

21. Hexadecanoyl-[acyl-carrier protein:malonyl-CoA C-acyltransferase(decarboxylating, oxoacyl- and enoyl-reducing and thioester-hydrolysing) (rxn05354_c0), EC 1.3.1.10, 1.3.1.104, 1.3.1.39
   H+ + NADPH + (2E)-Hexadecenoyl-[acp] => NADP + hexadecanoyl-acp  (cytosol)
   Genes: NC_012781_1_2789

22. trans hexadecenoyl-[acp] reductase (rxn08392_c0), EC 1.3.1.9
   H+ + NADH + (2E)-Hexadecenoyl-[acp] => NAD + Palmitoyl-ACP  (cytosol)
   Genes: NC_012781_1_2789

23. trans hexadecenoyl-[acp] reductase (NADPH, B-specific) (rxn08393_c0), EC 1.3.1.10, 1.3.1.104, 1.3.1.39
   H+ + NADPH + (2E)-Hexadecenoyl-[acp] <=> NADP + Palmitoyl-ACP  (cytosol)
   Genes: NC_012781_1_2789

24. (3R)-3-Hydroxybutanoyl-[acyl-carrier-protein] hydro-lyase (rxn05334_c0), EC 2.3.1.85, 2.3.1.86
   (R)-3-Hydroxyoctanoyl-[acyl-carrier protein] => H2O + (2E)-Octenoyl-[acp]  (cytosol)
   Genes: NC_012781_1_2787

25. Octanoyl-[acyl-carrier protein]:malonyl-CoA C-acyltransferase(decarboxylating, oxoacyl- and enoyl-reducing) (rxn05325_c0), EC 1.3.1.9
   H+ + NADH + (2E)-Octenoyl-[acp] => NAD + Octanoyl-ACP  (cytosol)
   Genes: NC_012781_1_2789

26. Octanoyl-[acyl-carrier protein]:malonyl-[acyl-carrier-protein] C-acyltransferase (decarboxylating) (rxn05343_c0), EC 2.3.1.179, 2.3.1.41
   H+ + Octanoyl-ACP + Malonyl-acyl-carrierprotein- => CO2 + 3-oxodecanoyl-acp + ACP  (cytosol)
   Genes: NC_012781_1_2783 or NC_012781_1_2786 or NC_012781_1_2787

27. (3R)-3-Hydroxydecanoyl-[acyl-carrier-protein]:NADP+ oxidoreductase (rxn05338_c0), EC 1.1.1.100
   H+ + NADPH + 3-oxodecanoyl-acp => NADP + (R)-3-Hydroxydecanoyl-[acyl-carrier protein]  (cytosol)
   Genes: NC_012781_1_2787

28. (3R)-3-Hydroxybutanoyl-[acyl-carrier-protein] hydro-lyase (rxn05333_c0), EC 2.3.1.85, 2.3.1.86
   (R)-3-Hydroxydecanoyl-[acyl-carrier protein] <=> H2O + (2E)-Decenoyl-[acp]  (cytosol)
   Genes: NC_012781_1_2787

29. Decanoyl-[acyl-carrier protein]:malonyl-CoA C-acyltransferase(decarboxylating, oxoacyl- and enoyl-reducing) (rxn05327_c0), EC 1.3.1.9
   H+ + NADH + (2E)-Decenoyl-[acp] => NAD + Decanoyl-ACP  (cytosol)
   Genes: NC_012781_1_2789

30. Decanoyl-[acyl-carrier protein]:malonyl-[acyl-carrier-protein] C-acyltransferase (decarboxylating) (rxn05348_c0), EC 2.3.1.179, 2.3.1.41
   H+ + Decanoyl-ACP + Malonyl-acyl-carrierprotein- => CO2 + 3-oxododecanoyl-acp + ACP  (cytosol)
   Genes: NC_012781_1_2783 or NC_012781_1_2786 or NC_012781_1_2787

31. (3R)-3-Hydroxydodecanoyl-[acyl-carrier-protein]:NADP+ oxidoreductase (rxn05340_c0), EC 1.1.1.100
   NADP + D-3-Hydroxydodecanoyl-[acp] <=> H+ + NADPH + 3-oxododecanoyl-acp  (cytosol)
   Genes: NC_012781_1_2787

32. fatty-acyl-ACP hydrolase (rxn08433_c0), EC 3.1.2.14
   H2O + Decanoyl-ACP => H+ + ACP + Decanoate  (cytosol)

33. Decanoyl-[acyl-carrier protein]:malonyl-CoA C-acyltransferase(decarboxylating, oxoacyl- and enoyl-reducing and thioester-hydrolysing) (rxn05356_c0), EC 1.3.1.10, 1.3.1.104, 1.3.1.39
   H+ + NADPH + (2E)-Decenoyl-[acp] => NADP + Decanoyl-ACP  (cytosol)
   Genes: NC_012781_1_2789

34. fatty-acyl-ACP hydrolase (rxn08438_c0), EC 3.1.2.14
   H2O + Octanoyl-ACP => H+ + ACP + octanoate  (cytosol)

35. Octanoyl-[acyl-carrier protein]:malonyl-CoA C-acyltransferase(decarboxylating, oxoacyl- and enoyl-reducing and thioester-hydrolysing) (rxn05352_c0), EC 1.3.1.10, 1.3.1.104, 1.3.1.39
   H+ + NADPH + (2E)-Octenoyl-[acp] => NADP + Octanoyl-ACP  (cytosol)
   Genes: NC_012781_1_2789

36. (3R)-3-Hydroxypalmitoyl-[acyl-carrier-protein] hydro-lyase (rxn05335_c0), EC 2.3.1.85, 2.3.1.86
   HMA <=> H2O + (2E)-Tetradecenoyl-[acp]  (cytosol)
   Genes: NC_012781_1_2787

37. Tetradecanoyl-[acyl-carrier protein]:malonyl-CoA C-acyltransferase(decarboxylating, oxoacyl- and enoyl-reducing) (rxn05323_c0), EC 1.3.1.9
   H+ + NADH + (2E)-Tetradecenoyl-[acp] => NAD + Myristoyl-ACP  (cytosol)
   Genes: NC_012781_1_2789

38. Tetradecanoyl-[acyl-carrier protein]:malonyl-[acyl-carrier-protein] C-acyltransferase (decarboxylating) (rxn05344_c0), EC 2.3.1.179, 2.3.1.41
   H+ + Myristoyl-ACP + Malonyl-acyl-carrierprotein- => CO2 + 3-oxohexadecanoyl-acp + ACP  (cytosol)
   Genes: NC_012781_1_2783 or NC_012781_1_2786 or NC_012781_1_2787

39. (3R)-3-Hydroxypalmitoyl-[acyl-carrier-protein]:NADP+ oxidoreductase (rxn05336_c0), EC 1.1.1.100
   NADP + R-3-hydroxypalmitoyl-acyl-carrierprotein- <=> H+ + NADPH + 3-oxohexadecanoyl-acp  (cytosol)
   Genes: NC_012781_1_2787

40. fatty-acyl-ACP hydrolase (rxn08434_c0), EC 3.1.2.14
   H2O + Myristoyl-ACP => H+ + ACP + Myristic acid  (cytosol)

41. Tetradecanoyl-[acyl-carrier protein]:malonyl-CoA C-acyltransferase(decarboxylating, oxoacyl- and enoyl-reducing and thioester-hydrolysing) (rxn05351_c0), EC 1.3.1.10, 1.3.1.104, 1.3.1.39
   H+ + NADPH + (2E)-Tetradecenoyl-[acp] => NADP + Myristoyl-ACP  (cytosol)
   Genes: NC_012781_1_2789

42. (3R)-3-Hydroxybutanoyl-[acyl-carrier protein]:NADP+ oxidoreductase (rxn05339_c0), EC 1.1.1.100
   NADP + (R)-3-Hydroxybutanoyl-[acyl-carrier protein] <=> H+ + NADPH + Acetoacetyl-ACP  (cytosol)
   Genes: NC_012781_1_2787

43. Acyl-[acyl-carrier-protein]:malonyl-[acyl-carrier-protein] C-acyltransferase (decarboxylating) (rxn05347_c0), EC 2.3.1.179, 2.3.1.41
   H+ + Malonyl-acyl-carrierprotein- + Acetyl-ACP => CO2 + Acetoacetyl-ACP + ACP  (cytosol)
   Genes: NC_012781_1_2783 or NC_012781_1_2786 or NC_012781_1_2787

44. Dodecanoyl-[acyl-carrier protein]: malonyl-CoA C-acyltransferase(decarboxylating, oxoacyl- and enoyl-reducing and thioester-hydrolysing) (rxn05355_c0), EC 1.3.1.10, 1.3.1.104, 1.3.1.39
   H+ + NADPH + (2E)-Dodecenoyl-[acp] => NADP + Dodecanoyl-ACP  (cytosol)
   Genes: NC_012781_1_2789

45. 4-methyl-3-oxo-hexanoyl-ACP:NADP+ oxidoreductase (rxn05360_c0), EC 1.1.1.100
   H+ + NADPH + 4-methyl-3-oxo-hexanoyl-ACP <=> NADP + 4-methyl-3-hydroxy-hexanoyl-ACP  (cytosol)
   Genes: NC_012781_1_2787

46. 6-methyl-3-oxo-octanoyl-ACP:NADP+ oxidoreductase (rxn05364_c0), EC 1.1.1.100
   H+ + NADPH + 6-methyl-3-oxo-octanoyl-ACP <=> NADP + 6-methyl-3-hydroxy-octanoyl-ACP  (cytosol)
   Genes: NC_012781_1_2787

47. 8-methyl-3-oxo-decanoyl-ACP:NADP+ oxidoreductase (rxn05368_c0), EC 1.1.1.100
   H+ + NADPH + 8-methyl-3-oxo-decanoyl-ACP <=> NADP + 8-methyl-3-hydroxy-decanoyl-ACP  (cytosol)
   Genes: NC_012781_1_2787

48. 10-methyl-3-oxo-dodecanoyl-ACP:NADP+ oxidoreductase (rxn05372_c0), EC 1.1.1.100
   H+ + NADPH + 10-methyl-3-oxo-dodecanoyl-ACP <=> NADP + 10-methyl-3-hydroxy-dodecanoyl-ACP  (cytosol)
   Genes: NC_012781_1_2787

49. 12-methyl-3-oxo-tetra-decanoyl-ACP:NADP+ oxidoreductase (rxn05376_c0), EC 1.1.1.100
   H+ + NADPH + 12-methyl-3-oxo-tetra-decanoyl-ACP <=> NADP + 12-methyl-3-hydroxy-tetra-decanoyl-ACP  (cytosol)
   Genes: NC_012781_1_2787

50. 14-methyl-3-oxo-hexa-decanoyl-ACP:NADP+ oxidoreductase (rxn05380_c0), EC 1.1.1.100
   H+ + NADPH + 14-methyl-3-oxo-hexa-decanoyl-ACP <=> NADP + 14-methyl-3-hydroxy-hexa-decanoyl-ACP  (cytosol)
   Genes: NC_012781_1_2787

51. 5-methyl-3-oxo-hexanoyl-ACP:NADP+ oxidoreductase (rxn05385_c0), EC 1.1.1.100
   H+ + NADPH + 5-methyl-3-oxo-hexanoyl-ACP <=> NADP + 5-methyl-3-hydroxy-hexanoyl-ACP  (cytosol)
   Genes: NC_012781_1_2787

52. 7-methyl-3-oxo-octanoyl-ACP:NADP+ oxidoreductase (rxn05389_c0), EC 1.1.1.100
   H+ + NADPH + 7-methyl-3-oxo-octanoyl-ACP <=> NADP + 7-methyl-3-hydroxy-octanoyl-ACP  (cytosol)
   Genes: NC_012781_1_2787

53. 9-methyl-3-oxo-decanoyl-ACP:NADP+ oxidoreductase (rxn05393_c0), EC 1.1.1.100
   H+ + NADPH + 9-methyl-3-oxo-decanoyl-ACP <=> NADP + 9-methyl-3-hydroxy-decanoyl-ACP  (cytosol)
   Genes: NC_012781_1_2787

54. 11-methyl-3-oxo-dodecanoyl-ACP:NADP+ oxidoreductase (rxn05397_c0), EC 1.1.1.100
   H+ + NADPH + 11-methyl-3-oxo-dodecanoyl-ACP <=> NADP + 11-methyl-3-hydroxy-dodecanoyl-ACP  (cytosol)
   Genes: NC_012781_1_2787

55. 13-methyl-3-oxo-tetra-decanoyl-ACP:NADP+ oxidoreductase (rxn05401_c0), EC 1.1.1.100
   H+ + NADPH + 13-methyl-3-oxo-tetra-decanoyl-ACP <=> NADP + 13-methyl-3-hydroxy-tetra-decanoyl-ACP  (cytosol)
   Genes: NC_012781_1_2787

56. 15-methyl-3-oxo-hexa-decanoyl-ACP:NADP+ oxidoreductase (rxn05405_c0), EC 1.1.1.100
   H+ + NADPH + 15-methyl-3-oxo-hexa-decanoyl-ACP <=> NADP + 15-methyl-3-hydroxy-hexa-decanoyl-ACP  (cytosol)
   Genes: NC_012781_1_2787

57. 4-methyl-3-oxo-pentanoyl-ACP:NADP+ oxidoreductase (rxn05410_c0), EC 1.1.1.100
   H+ + NADPH + 4-methyl-3-oxo-pentanoyl-ACP <=> NADP + 4-methyl-3-hydroxy-pentanoyl-ACP  (cytosol)
   Genes: NC_012781_1_2787

58. 6-methyl-3-oxo-heptanoyl-ACP:NADP+ oxidoreductase (rxn05414_c0), EC 1.1.1.100
   H+ + NADPH + 6-methyl-3-oxo-heptanoyl-ACP <=> NADP + 6-methyl-3-hydroxy-heptanoyl-ACP  (cytosol)
   Genes: NC_012781_1_2787

59. 8-methyl-3-oxo-nonanoyl-ACP:NADP+ oxidoreductase (rxn05418_c0), EC 1.1.1.100
   H+ + NADPH + 8-methyl-3-oxo-nonanoyl-ACP <=> NADP + 8-methyl-3-hydroxy-nonanoyl-ACP  (cytosol)
   Genes: NC_012781_1_2787

60. 10-methyl-3-oxo-undecanoyl-ACP:NADP+ oxidoreductase (rxn05422_c0), EC 1.1.1.100
   H+ + NADPH + 10-methyl-3-oxo-undecanoyl-ACP <=> NADP + 10-methyl-3-hydroxy-undecanoyl-ACP  (cytosol)
   Genes: NC_012781_1_2787

61. 12-methyl-3-oxo-tridecanoyl-ACP:NADP+ oxidoreductase (rxn05426_c0), EC 1.1.1.100
   H+ + NADPH + 12-methyl-3-oxo-tridecanoyl-ACP <=> NADP + 12-methyl-3-hydroxy-tridecanoyl-ACP  (cytosol)
   Genes: NC_012781_1_2787

62. 14-methyl-3-oxo-pentadecanoyl-ACP:NADP+ oxidoreductase (rxn05430_c0), EC 1.1.1.100
   H+ + NADPH + 14-methyl-3-oxo-pentadecanoyl-ACP <=> NADP + 14-methyl-3-hydroxy-pentadecanoyl-ACP  (cytosol)
   Genes: NC_012781_1_2787

63. 3-Hydroxyoctodecanoyl-ACP:NADP+ oxidoreductase (rxn05461_c0), EC 1.1.1.100
   H+ + NADPH + 3-Oxooctodecanoyl-ACP <=> NADP + 3-Hydroxyoctodecanoyl-ACP  (cytosol)
   Genes: NC_012781_1_2787

64. acyl-[acyl-carrier-protein]:NAD+ oxidoreductase (rxn05994_c0), EC 1.3.1.9
   H+ + NADH + trans-2,3-Dehydroacyl-[acyl-carrier protein] => NAD + Acyl-[acyl-carrier protein]  (cytosol)
   Genes: NC_012781_1_2789

65. Acyl-[acyl-carrier protein]:NADP+ oxidoreductase (A-specific) (rxn05995_c0), EC 1.3.1.10, 1.3.1.104, 1.3.1.39
   H+ + NADPH + trans-2,3-Dehydroacyl-[acyl-carrier protein] => NADP + Acyl-[acyl-carrier protein]  (cytosol)
   Genes: NC_012781_1_2789

66. (3R)-3-Hydroxypalmitoyl-[acyl-carrier protein] hydro-lyase (rxn06698_c0), EC 4.2.1.59
   R-3-hydroxypalmitoyl-acyl-carrierprotein- <=> H2O + 2-Hexadecenoyl-[acyl-carrier protein]  (cytosol)

67. rxn07579 (rxn07579_c0), EC 1.3.1.9
   H+ + NADH + (2E)-Octadecenoyl-[acp] => NAD + Stearoyl-[acyl-carrier protein]  (cytosol)
   Genes: NC_012781_1_2789

68. RXN-9548 (rxn34724_c0), EC 3.1.2.14
   H2O + Stearoyl-[acyl-carrier protein] => H+ + ACP + ocdca  (cytosol)

69. 3-oxoacyl-[acyl-carrier-protein] reductase (n-C12:1) (rxn07987_c0), EC 1.1.1.100
   H+ + NADPH + 3-oxo-cis-dodec-5-enoyl-[acyl-carrier protein] <=> NADP + (R)-3-hydroxy-cis-dodec-5-enoyl-[acyl-carrier protein]  (cytosol)
   Genes: NC_012781_1_2787

70. 3-hydroxyacyl-[acyl-carrier-protein] dehydratase (n-C12:1) (rxn07976_c0), EC 4.2.1.59
   (R)-3-hydroxy-cis-dodec-5-enoyl-[acyl-carrier protein] => H2O + trans-3-cis-5-dodecenoyl-[acyl-carrier protein]  (cytosol)

71. enoyl-[acyl-carrier-protein] reductase (NADH) (n-C12:1) (rxn08386_c0), EC 1.3.1.9
   H+ + NADH + trans-3-cis-5-dodecenoyl-[acyl-carrier protein] <=> NAD + cis-dodec-5-enoyl-[acyl-carrier protein]  (cytosol)
   Genes: NC_012781_1_2789

72. enoyl-[acyl-carrier-protein] reductase (NADPH) (n-C12:1) (rxn08387_c0), EC 1.3.1.10, 1.3.1.104, 1.3.1.39
   H+ + NADPH + trans-3-cis-5-dodecenoyl-[acyl-carrier protein] <=> NADP + cis-dodec-5-enoyl-[acyl-carrier protein]  (cytosol)
   Genes: NC_012781_1_2789

73. 3-oxoacyl-[acyl-carrier-protein] reductase (n-C14:1) (rxn07989_c0), EC 1.1.1.100
   H+ + NADPH + 3-oxo-cis-myristol-7-eoyl-[acyl-carrier protein] <=> NADP + (R)-3-hydroxy-cis-myristol-7-eoyl-[acyl-carrier protein]  (cytosol)
   Genes: NC_012781_1_2787

74. 3-hydroxyacyl-[acyl-carrier-protein] dehydratase (n-C14:1) (rxn07977_c0), EC 4.2.1.59
   (R)-3-hydroxy-cis-myristol-7-eoyl-[acyl-carrier protein] => H2O + trans-3-cis-7-myristoleoyl-[acyl-carrier protein]  (cytosol)

75. enoyl-[acyl-carrier-protein] reductase (NADH) (n-C14:1) (rxn08390_c0), EC 1.3.1.9
   H+ + NADH + trans-3-cis-7-myristoleoyl-[acyl-carrier protein] <=> NAD + Tetradecenoyl-ACP  (cytosol)
   Genes: NC_012781_1_2789

76. enoyl-[acyl-carrier-protein] reductase (NADPH) (n-C14:1) (rxn08391_c0), EC 1.3.1.10, 1.3.1.104, 1.3.1.39
   H+ + NADPH + trans-3-cis-7-myristoleoyl-[acyl-carrier protein] <=> NADP + Tetradecenoyl-ACP  (cytosol)
   Genes: NC_012781_1_2789

77. 3-oxoacyl-[acyl-carrier-protein] reductase (n-C16:1) (rxn07991_c0), EC 1.1.1.100
   H+ + NADPH + 3-oxo-cis-palm-9-eoyl-[acyl-carrier protein] <=> NADP + (R)-3-hydroxy-cis-palm-9-eoyl-[acyl-carrier protein]  (cytosol)
   Genes: NC_012781_1_2787

78. 3-hydroxyacyl-[acyl-carrier-protein] dehydratase (n-C16:1) (rxn07978_c0), EC 4.2.1.59
   (R)-3-hydroxy-cis-palm-9-eoyl-[acyl-carrier protein] => H2O + trans-3-cis-9-palmitoleoyl-[acyl-carrier protein]  (cytosol)

79. enoyl-[acyl-carrier-protein] reductase (NADH) (n-C16:1) (rxn08394_c0), EC 1.3.1.9
   H+ + NADH + trans-3-cis-9-palmitoleoyl-[acyl-carrier protein] <=> NAD + Hexadecenoyl-ACP  (cytosol)
   Genes: NC_012781_1_2789

80. enoyl-[acyl-carrier-protein] reductase (NADPH) (n-C16:1) (rxn08395_c0), EC 1.3.1.10, 1.3.1.104, 1.3.1.39
   H+ + NADPH + trans-3-cis-9-palmitoleoyl-[acyl-carrier protein] <=> NADP + Hexadecenoyl-ACP  (cytosol)
   Genes: NC_012781_1_2789

81. 3-oxoacyl-[acyl-carrier-protein] reductase (n-C18:0) (rxn07992_c0), EC 1.1.1.100
   H+ + NADPH + 3-Oxooctadecanoyl-[acyl-carrier protein] <=> NADP + R-3-Hydroxyoctadecanoyl-acyl-carrierprotein-  (cytosol)
   Genes: NC_012781_1_2787

82. 3-hydroxyacyl-[acyl-carrier-protein] dehydratase (n-C18:0) (rxn07979_c0), EC 4.2.1.59
   R-3-Hydroxyoctadecanoyl-acyl-carrierprotein- => H2O + trans-octadec-2-enoyl-[acyl-carrier protein]  (cytosol)

83. 3-oxoacyl-[acyl-carrier-protein] reductase (n-C18:1) (rxn07993_c0), EC 1.1.1.100
   H+ + NADPH + 3-oxo-cis-vacc-11-enoyl-[acyl-carrier protein] <=> NADP + (R)-3-hydroxy-cis-vacc-11-enoyl-[acyl-carrier protein]  (cytosol)
   Genes: NC_012781_1_2787

84. 3-hydroxyacyl-[acyl-carrier-protein] dehydratase (n-C18:1) (rxn07980_c0), EC 4.2.1.59
   (R)-3-hydroxy-cis-vacc-11-enoyl-[acyl-carrier protein] => H2O + trans-3-cis-11-vacceoyl-[acyl-carrier protein]  (cytosol)

85. enoyl-[acyl-carrier-protein] reductase (NADH) (n-C18:1) (rxn08398_c0), EC 1.3.1.9
   H+ + NADH + trans-3-cis-11-vacceoyl-[acyl-carrier protein] <=> NAD + Octadecenoyl-ACP  (cytosol)
   Genes: NC_012781_1_2789

86. enoyl-[acyl-carrier-protein] reductase (NADPH) (n-C18:1) (rxn08399_c0), EC 1.3.1.10, 1.3.1.104, 1.3.1.39
   H+ + NADPH + trans-3-cis-11-vacceoyl-[acyl-carrier protein] <=> NADP + Octadecenoyl-ACP  (cytosol)
   Genes: NC_012781_1_2789

87. fatty-acyl-ACP hydrolase (rxn09456_c0), EC 3.1.2.14
   H2O + Octadecanoyl-ACP => H+ + ACP + ocdca  (cytosol)